One subsystem of Clostridium difficile R20291 (csbl/Jenior_CdifficileGENRE_2021), a genome-scale metabolic model of Clostridioides difficile R20291: 7 reactions and 6 genes.
The model file names no subsystems; reactions are grouped by the subsystem or pathway that their identifiers have in BiGG, VMH, KEGG or MetaCyc, so a group may be only a fragment of its pathway.

reaction | equation | compartment | EC | gene rule | PMID
UDP-N-acetylmuramoyl-L-alanyl-D-glutamate:L-lysine gamma-ligase (ADP-forming) | ATP + L-Lysine + UDP-N-acetylmuramoyl-L-alanyl-D-glutamate -> ADP + Phosphate + H+ + UDP-N-acetylmuramoyl-L-alanyl-D-glutamyl-L-lysine | cytosol | 6.3.2.7 | 645463.3.peg.3495 | -
UDP-N-acetylmuramoyl-tripeptide---D-alanyl-D-alanine ligase | ATP + Ala-Ala + UDP-N-acetylmuramoyl-L-alanyl-D-glutamyl-L-lysine -> ADP + Phosphate + H+ + UDPMurAc(oyl-L-Ala-D-gamma-Glu-L-Lys-D-Ala-D-Ala) | cytosol | 6.3.2.10 | 645463.3.peg.2703 | -
UDPMurAc(oyl-L-Ala-D-gamma-Glu-L-Lys-D-Ala-D-Ala):undecaprenyl-phosphate phospho-N-acetylmuramoyl-pentapeptide-transferase | Undecaprenylphosphate + UDPMurAc(oyl-L-Ala-D-gamma-Glu-L-Lys-D-Ala-D-Ala) <-> UMP + MurAc(oyl-L-Ala-D-gamma-Glu-L-Lys-D-Ala-D-Ala)-diphospho- undecaprenol | cytosol | 2.7.8.13 | 645463.3.peg.2702 | -
UDP-N-acetylmuramoyl-L-alanyl-gamma-D-glutamyl-meso-2,6-diaminopimeloyl-D-alanyl-D-alanine:undecaprenyl-phosphate phospho-N-acetylmuramoyl-pentapeptide-transferase | Undecaprenylphosphate + UDP-N-acetylmuramoyl-L-alanyl-D-glutamyl-6-carboxy-L-lysyl-D-alanyl- D-alanine <-> UMP + Undecaprenyl-diphospho-N-acetylmuramoyl-L-alanyl-D-glutamyl-meso-2-6-diaminopimeloyl-D-alanyl-D-alanine | cytosol | 2.7.8.13 | 645463.3.peg.2702 | -
UDP-N-acetyl-D-glucosamine:undecaprenyl-diphospho-N-acetylmuramoyl-L-alanyl-gamma-D-glutamyl-meso-2,6-diaminopimeloyl-D-alanyl-D-alanine 4-beta-N-acetylglucosaminlytransferase | UDP-N-acetylglucosamine + Undecaprenyl-diphospho-N-acetylmuramoyl-L-alanyl-D-glutamyl-meso-2-6-diaminopimeloyl-D-alanyl-D-alanine <-> UDP + Undecaprenyl-diphospho-N-acetylmuramoyl--N-acetylglucosamine-L-ala-D-glu-meso-2-6-diaminopimeloyl-D-ala-D-ala | cytosol | 2.4.1.227 | 645463.3.peg.2699 | -
UDP-N-acetyl-D-glucosamine:N-acetyl-alpha-D-muramyl(oyl-L-Ala-gamma-D-Glu-L-Lys-D-Ala-D-Ala)-diphosphoundecaprenol 4-beta-N-acetylglucosaminlytransferase | UDP-N-acetylglucosamine + MurAc(oyl-L-Ala-D-gamma-Glu-L-Lys-D-Ala-D-Ala)-diphospho- undecaprenol <-> UDP + Undecaprenyl-diphospho-N-acetylmuramoyl-(N-acetylglucosamine)-L-alanyl-gamma-D-glutamyl-L-lysyl-D-alanyl-D-alanine | cytosol | 2.4.1.227 | 645463.3.peg.2699 | -
Undecaprenyl-diphosphate phosphohydrolase | H2O + Bactoprenyl diphosphate -> Phosphate + 2 H+ + Undecaprenylphosphate | cytosol | 3.6.1.27 | 645463.3.peg.1250 or 645463.3.peg.2985 | -

Genes: 645463.3.peg.2699, 645463.3.peg.2702, 645463.3.peg.3495, 645463.3.peg.1250, 645463.3.peg.2985, 645463.3.peg.2703

Subsystem: Peptidoglycan biosynthesis